SRR9222194.asm1 (Gibbons-Lab/2021_microbiome_course_data): Fatty Acid Degradation
Organism: an organism or community that the file does not name
6 reactions and 9 genes.
The model file names no subsystems; reactions are grouped by the subsystem or pathway that their identifiers have in BiGG, VMH, KEGG or MetaCyc, so a group may be only a fragment of its pathway.

reaction | equation | compartment | EC | gene rule | PMID
Acyl-CoA dehydrogenase (butanoyl-CoA) | Crotonoyl-CoA + H+ + Nicotinamide adenine dinucleotide - reduced => Butanoyl-CoA + Nicotinamide adenine dinucleotide | cytosol | 1.3.1.44, 1.3.1.9, 1.3.99.2 | k141_747_97 | -
Acyl-CoA dehydrogenase (hexanoyl-CoA) | H+ + Trans-Hex-2-enoyl-CoA + Nicotinamide adenine dinucleotide - reduced <=> Hexanoyl-CoA (n-C6:0CoA) + Nicotinamide adenine dinucleotide | cytosol | 1.3.1.44 | k141_747_97 | -
Acyl-CoA dehydrogenase (octanoyl-CoA) | Nicotinamide adenine dinucleotide + Octanoyl-CoA (n-C8:0CoA) <=> H+ + Nicotinamide adenine dinucleotide - reduced + Trans-Oct-2-enoyl-CoA | cytosol | 1.3.99.3 | k141_747_97 | -
Fatty acid  CoA ligase  tetradecanoate | ATP + Coenzyme A + Tetradecanoate (n-C14:0) => AMP + Diphosphate + Tetradecanoyl-CoA (n-C14:0CoA) | cytosol | - | k141_212_53 or k141_258_74 or k141_258_91 or k141_279_104 or k141_279_60 or k141_403_316 or k141_467_28 | -
Acyl-CoA dehydrogenase (tetradecanoyl-CoA) | Nicotinamide adenine dinucleotide + Tetradecanoyl-CoA (n-C14:0CoA) <=> H+ + Nicotinamide adenine dinucleotide - reduced + Trans-Tetradec-2-enoyl-CoA | cytosol | 1.3.99.3 | k141_747_97 | -
HBCH | (S)-3-Hydroxybutanoyl-CoA + 4 H+ => Crotonyl-CoA + H2O | cytosol | - | k141_403_258 | -